One subsystem of Lactobacillus rhamnosus E800 (Tjmoutinho/Lactobacillus), a genome-scale metabolic model of Lacticaseibacillus rhamnosus: 8 reactions and 8 genes.
The model file names no subsystems; reactions are grouped by the subsystem or pathway that their identifiers have in BiGG, VMH, KEGG or MetaCyc, so a group may be only a fragment of its pathway.

reaction | equation | compartment | EC | gene rule | PMID
(R)-Glycerate:NAD+ oxidoreductase | NAD + Glycerate <-> NADH + H+ + Tartronate semialdehyde | cytosol | 1.1.1.60 | 1457191_._3_._peg_._1379 or 1457191_._3_._peg_._1379 | -
(R)-Glycerate:NADP+ oxidoreductase | NADP + Glycerate <-> NADPH + H+ + Tartronate semialdehyde | cytosol | 1.1.1.60 | 1457191_._3_._peg_._1379 or 1457191_._3_._peg_._1379 | -
glycine synthase | NAD + Glycine + Tetrahydrofolate <-> NADH + CO2 + NH3 + 5-10-Methylenetetrahydrofolate | cytosol | 1.4.4.2, 1.8.1.4, 2.1.2.10 | 1457191_._3_._peg_._747 | -
4-hydroxy-2-oxoglutarate glyoxylate-lyase (pyruvate-forming) | 4-Hydroxy-2-oxoglutarate <-> Pyruvate + Glyoxalate | cytosol | 4.1.3.16, 4.1.3.42 | ((1457191_._3_._peg_._1756 or 1457191_._3_._peg_._1764) and 1457191_._3_._peg_._1764) or 1457191_._3_._peg_._1764 | -
Glycolate:NADP+ oxidoreductase | NADP + Glycolate <-> NADPH + Glyoxalate + H+ | cytosol | 1.1.1.26, 1.1.1.79 | 1457191_._3_._peg_._1444 and 1457191_._3_._peg_._1444 | -
Glycolate:NAD+ oxidoreductase | NAD + Glycolate <-> NADH + Glyoxalate + H+ | cytosol | 1.1.1.26, 1.1.1.29, 1.1.99.14 | (1457191_._3_._peg_._1444 and 1457191_._3_._peg_._1444) or 1457191_._3_._peg_._1444 | -
2-Phosphoglycolate phosphohydrolase | H2O + 2-Phosphoglycolate -> Phosphate + Glycolate | cytosol | 3.1.3.18 | 1457191_._3_._peg_._1564 | -
hydroxypyruvate carboxy-lyase (glycolaldehyde-forming) | H+ + Hydroxypyruvate <-> CO2 + Glycolaldehyde | cytosol | 4.1.1.40 | 1457191_._3_._peg_._905 or 1457191_._3_._peg_._906 | -

Genes: 1457191_._3_._peg_._1379, 1457191_._3_._peg_._1444, 1457191_._3_._peg_._747, 1457191_._3_._peg_._1756, 1457191_._3_._peg_._1764, 1457191_._3_._peg_._1564, 1457191_._3_._peg_._905, 1457191_._3_._peg_._906

Subsystem: Glyoxylate and dicarboxylate metabolism